One subsystem of MegaModel for ASV00074;seqs=453649;samples=728 from 1 members (ModelSEED/MicrobiomeNotebooks), a genome-scale metabolic model of Lachnospiraceae bacterium 5_1_63FAA: 15 reactions and 4 genes.
The model file names no subsystems; reactions are grouped by the subsystem or pathway that their identifiers have in BiGG, VMH, KEGG or MetaCyc, so a group may be only a fragment of its pathway.

1. Hydrolysis of L-alanyl-L-aspartate, EC 3.4.11.23
   L-alanyl-L-aspartate + H2O ⇌ L-alanine + L-aspartate  (cytosol)
   Genes: 658089.3.peg.1733 or 658089.3.peg.218 or 658089.3.peg.2916 or 658089.3.peg.394

2. Hydrolysis of L-alanyl-L-glutamine, EC 3.4.11.23
   L-alanyl-L-glutamine + H2O ⇌ L-alanine + L-glutamine  (cytosol)
   Genes: 658089.3.peg.1733 or 658089.3.peg.218 or 658089.3.peg.2916 or 658089.3.peg.394

3. Hydrolysis of L-alanyl-L-glutamate, EC 3.4.11.23
   L-alanyl-L-glutamate + H2O ⇌ L-alanine + L-glutamate  (cytosol)
   Genes: 658089.3.peg.1733 or 658089.3.peg.218 or 658089.3.peg.2916 or 658089.3.peg.394

4. Hydrolysis of L-alanylglycine, EC 3.4.11.23
   L-alanylglycine + H2O ⇌ L-alanine + Glycine  (cytosol)
   Genes: 658089.3.peg.1733 or 658089.3.peg.218 or 658089.3.peg.2916 or 658089.3.peg.394

5. Hydrolysis of L-alanyl-L-histidine, EC 3.4.11.23
   L-alanyl-L-histidine + H2O ⇌ L-histidine + L-alanine  (cytosol)
   Genes: 658089.3.peg.1733 or 658089.3.peg.218 or 658089.3.peg.2916 or 658089.3.peg.394

6. Hydrolysis of L-alanyl-L-leucine, EC 3.4.11.23
   L-alanyl-L-leucine + H2O ⇌ L-leucine + L-alanine  (cytosol)
   Genes: 658089.3.peg.1733 or 658089.3.peg.218 or 658089.3.peg.2916 or 658089.3.peg.394

7. Hydrolysis of L-alanyl-L-threonine, EC 3.4.11.23
   L-alanyl-L-threonine + H2O ⇌ L-threonine + L-alanine  (cytosol)
   Genes: 658089.3.peg.1733 or 658089.3.peg.218 or 658089.3.peg.2916 or 658089.3.peg.394

8. Hydrolysis of L-methionyl-L-alanine, EC 3.4.11.23
   L-methionyl-L-alanine + H2O ⇌ L-alanine + L-methionine  (cytosol)
   Genes: 658089.3.peg.1733 or 658089.3.peg.218 or 658089.3.peg.2916 or 658089.3.peg.394

9. Hydrolysis of Glycyl-L-methionine, EC 3.4.11.23
   Glycyl-L-methionine + H2O ⇌ Glycine + L-methionine  (cytosol)
   Genes: 658089.3.peg.1733 or 658089.3.peg.218 or 658089.3.peg.2916 or 658089.3.peg.394

10. Hydrolysis of Glycyl-L-asparagine, EC 3.4.11.23
   Glycyl-L-asparagine + H2O ⇌ L-asparagine + Glycine  (cytosol)
   Genes: 658089.3.peg.1733 or 658089.3.peg.218 or 658089.3.peg.2916 or 658089.3.peg.394

11. Hydrolysis of Glycyl-L-aspartate, EC 3.4.11.23
   Glycyl-L-aspartate + H2O ⇌ L-aspartate + Glycine  (cytosol)
   Genes: 658089.3.peg.1733 or 658089.3.peg.218 or 658089.3.peg.2916 or 658089.3.peg.394

12. Hydrolysis of Glycyl-L-glutamine, EC 3.4.11.23
   Glycyl-L-glutamine + H2O ⇌ L-glutamine + Glycine  (cytosol)
   Genes: 658089.3.peg.1733 or 658089.3.peg.218 or 658089.3.peg.2916 or 658089.3.peg.394

13. Hydrolysis of Glycyl-L-glutamate, EC 3.4.11.23
   Glycyl-L-glutamate + H2O ⇌ L-glutamate + Glycine  (cytosol)
   Genes: 658089.3.peg.1733 or 658089.3.peg.218 or 658089.3.peg.2916 or 658089.3.peg.394

14. Hydrolysis of Glycyl-L-tyrosine, EC 3.4.11.23
   Glycyl-L-tyrosine + H2O ⇌ Glycine + L-tyrosine  (cytosol)
   Genes: 658089.3.peg.1733 or 658089.3.peg.218 or 658089.3.peg.2916 or 658089.3.peg.394

15. Gly-Cys aminopeptidase
   Gly-Cys + H2O → L-cysteine + Glycine  (cytosol)
   Genes: 658089.3.peg.1733 or 658089.3.peg.218 or 658089.3.peg.2916 or 658089.3.peg.394

Genes: 658089.3.peg.1733, 658089.3.peg.218, 658089.3.peg.2916, 658089.3.peg.394

Subsystem: Peptide metabolism